One subsystem of output_orthofinder_from_ec042 (PaulineGHG/aucomana), a genome-scale metabolic model of an organism or community that the file does not name: 3 reactions and 3 genes.

1. Nicotinate-nucleotide--dimethylbenzimidazole phosphoribosyltransferase
   β-nicotinate D-ribonucleotide + 2-methyladenine -> nicotinate + 2-methyladenine ribotide phosphate + H+  (cytosol)
   Genes: SF2059

2. cobalamin synthase
   adenosylcobinamide-GDP + 2-methyladenine ribotide phosphate -> Coα-[α-(2-methyladenin-9-yl)]-Coβ-adenosylcobamide 5'-phosphate + GMP + H+  (cytosol)
   Genes: SF2060

3. alpha-ribazole phosphatase
   Coα-[α-(2-methyladenin-9-yl)]-Coβ-adenosylcobamide 5'-phosphate + H2O -> Coα-[α-(2-methyladenin-7-yl)]-Coβ-adenosylcobamide + phosphate  (cytosol)
   Genes: SF0643

Genes: SF2059, SF2060, SF0643

Subsystem: 2-methyladeninyl adenosylcobamide biosynthesis from adenosylcobinamide-GDP